# Fluorobenzoate degradation - Rhodococcus sp. 21391
KEGG pathway rhzq00364
Organism: Rhodococcus sp. 21391 (Prokaryotes > Bacteria > Actinomycetota > Rhodococcus)
Projected from a reference pathway through KEGG orthologs, so not all of it need apply to this organism.
Only part of this genome's gene assignments is listed here.
Class: Metabolism > Xenobiotics biodegradation and metabolism

Reactions
* 2-Bromomaleylacetate => 2-Maleylacetate. 2-Bromomaleylacetate + NADH + H+ <=> 2-Maleylacetate + NAD+ + Bromide (R07781, EC 1.3.1.32). Catalysed by maleylacetate reductase: GO592_12615.
* Bromoxynil => 3,5-Dibromo-4-hydroxybenzamide. Bromoxynil + H2O <=> 3,5-Dibromo-4-hydroxybenzamide (R07780, EC 4.2.1.84). Catalysed by nitrile hydratase subunit alpha: nthA (GO592_10695); nitrile hydratase subunit beta: nthB (GO592_10700).
* 2-Fluorobenzoate => 2-Fluorocyclohexadiene-cis,cis-1,2-diol-1-carboxylate. 2-Fluorobenzoate + NADH + H+ + Oxygen <=> 2-Fluorocyclohexadiene-cis,cis-1,2-diol-1-carboxylate + NAD+ (R08100, EC 1.14.12.10). Catalysed by benzoate/toluate 1,2-dioxygenase subunit alpha: benA (GO592_02585); benzoate/toluate 1,2-dioxygenase subunit beta: benB (GO592_02580).
* 2-Fluorobenzoate => 6-Fluorocyclohexadiene-cis,cis-1,2-diol-1-carboxylate. 2-Fluorobenzoate + NADH + H+ + Oxygen <=> 6-Fluorocyclohexadiene-cis,cis-1,2-diol-1-carboxylate + NAD+ (R08101, EC 1.14.12.10). Catalysed by benzoate/toluate 1,2-dioxygenase subunit alpha: benA; benzoate/toluate 1,2-dioxygenase subunit beta: benB.
* 3-Fluorocatechol => 2-Fluoro-cis,cis-muconate. 3-Fluorocatechol + Oxygen <=> 2-Fluoro-cis,cis-muconate (R08114, EC 1.13.11.1). Catalysed by catechol 1,2-dioxygenase: catA (GO592_01850), catA (GO592_02640), catA (GO592_34435).
* 4-Fluorocatechol => 3-Fluoro-cis,cis-muconate. 4-Fluorocatechol + Oxygen <=> 3-Fluoro-cis,cis-muconate (R08115, EC 1.13.11.1). Catalysed by catechol 1,2-dioxygenase: catA.
* 3-Fluorobenzoate => 3-Fluorocyclohexadiene-cis,cis-1,2-diol-1-carboxylate. 3-Fluorobenzoate + NADH + Oxygen + H+ <=> 3-Fluorocyclohexadiene-cis,cis-1,2-diol-1-carboxylate + NAD+ (R08108, EC 1.14.12.10). Catalysed by benzoate/toluate 1,2-dioxygenase subunit alpha: benA; benzoate/toluate 1,2-dioxygenase subunit beta: benB.
* 3-Fluorobenzoate => 5-Fluorocyclohexadiene-cis,cis-1,2-diol-1-carboxylate. 3-Fluorobenzoate + NADH + H+ + Oxygen <=> 5-Fluorocyclohexadiene-cis,cis-1,2-diol-1-carboxylate + NAD+ (R08109, EC 1.14.12.10). Catalysed by benzoate/toluate 1,2-dioxygenase subunit alpha: benA; benzoate/toluate 1,2-dioxygenase subunit beta: benB.
* 4-Fluorobenzoate => 4-Fluorocyclohexadiene-cis,cis-1,2-diol-1-carboxylate. 4-Fluorobenzoate + NADH + H+ + Oxygen <=> 4-Fluorocyclohexadiene-cis,cis-1,2-diol-1-carboxylate + NAD+ (R08110, EC 1.14.12.10). Catalysed by benzoate/toluate 1,2-dioxygenase subunit alpha: benA; benzoate/toluate 1,2-dioxygenase subunit beta: benB.
